One subsystem of 45979.5 (emmamglass/ProbioticsAndWomensHealth), a genome-scale metabolic model of Nocardia pseudobrasiliensis: 3 reactions and 1 gene.
The model file names no subsystems; reactions are grouped by the subsystem or pathway that their identifiers have in BiGG, VMH, KEGG or MetaCyc, so a group may be only a fragment of its pathway.
The model names genes by KEGG entries, such as hha:Hhal_1602. These are probably homologs, not this organism's own genes.

1. RXN-7658, EC 1.3.1.-
   NADPH + H+ + Geranylgeranyl diphosphate <-> Dihydrogeranylgeranyl diphosphate + NADP  (cytosol)
   Genes: hha:Hhal_1602

2. RXN-7659, EC 1.3.1.-
   NADPH + H+ + Dihydrogeranylgeranyl diphosphate <-> NADP + Tetrahydrogeranylgeranyl diphosphate  (cytosol)
   Genes: hha:Hhal_1602

3. RXN-7660, EC 1.3.1.-
   Tetrahydrogeranylgeranyl diphosphate + NADPH + H+ <-> NADP + Phytyl diphosphate  (cytosol)
   Genes: hha:Hhal_1602

Subsystem: phytyl diphosphate biosynthesis